Drug metabolism - cytochrome P450 in Lacticaseibacillus casei 12A
Subsystem of Lactobacillus casei 12A (Tjmoutinho/Lactobacillus), a genome-scale metabolic model of Lacticaseibacillus casei 12A. It holds 3 reactions and 2 genes.
The model file names no subsystems; reactions are grouped by the subsystem or pathway that their identifiers have in BiGG, VMH, KEGG or MetaCyc, so a group may be only a fragment of its pathway.

1. 4-hydroxy-5-phenyltetrahydro-1,3-oxazin-2-one:NAD+ oxidoreductase, EC 1.1.1.1
   NAD + 4-Hydroxy-5-phenyltetrahydro-1,3-oxazin-2-one <-> NADH + H+ + 5-Phenyl-1,3-oxazinane-2,4-dione  (cytosol)
   Genes: 1051650_._8_._peg_._2139 or 1051650_._8_._peg_._299

2. alcophosphamide:NAD+ oxidoreductase, EC 1.1.1.1
   NADH + H+ + Aldophosphamide <-> NAD + Alcophosphamide  (cytosol)
   Genes: 1051650_._8_._peg_._2139 or 1051650_._8_._peg_._299

3. 2-phenyl-1,3-propanediol monocarbamate:NAD+ oxidoreductase, EC 1.1.1.1
   NAD + 2-Phenyl-1,3-propanediol monocarbamate <-> NADH + H+ + 3-Carbamoyl-2-phenylpropionaldehyde  (cytosol)
   Genes: 1051650_._8_._peg_._2139 or 1051650_._8_._peg_._299